940296.3 (emmamglass/PATHGENN): Cysteine and methionine metabolism
Organism: Neisseria gonorrhoeae TCDC-NG08107
22 reactions and 36 genes.
The model file names no subsystems; reactions are grouped by the subsystem or pathway that their identifiers have in BiGG, VMH, KEGG or MetaCyc, so a group may be only a fragment of its pathway.
The model names genes by KEGG entries, such as jaz:YQ44_19750. These are probably homologs, not this organism's own genes.

- Acetyl-CoA + L-Serine <-> CoA + O-Acetyl-L-serine in the cytosol. Serine Acetyltransferase (EC 2.3.1.30), encoded by jaz:YQ44_19750 or ngo:NGO1423.
- H2S + O-Acetyl-L-serine -> Acetate + L-Cysteine in the cytosol. Cysteine Synthase (EC 2.5.1.47, 2.5.1.65), encoded by salo:EF888_15515 or ngk:NGK_0494 or pfla:Pflav_073950.
- H2O + L-Cysteine -> NH3 + Pyruvate + H+ + H2S in the cytosol. L-Cysteine Hydrogen-Sulfide-Lyase (Deaminating; Pyruvate-Forming) (EC 4.1.99.1, 4.4.1.1, 4.4.1.28), encoded by ngk:NGK_0546.
- L-Cystine + H2O <-> Thiocysteine + NH3 + Pyruvate in the cytosol. L-Cystine L-Cysteine-Lyase (Deaminating) (EC 4.4.1.1, 4.4.1.8), encoded by ngk:NGK_0546.
- Sulfite + Mercaptopyruvate <-> Pyruvate + H2S2O3 in the cytosol. 3-Mercaptopyruvate:cyanide sulfurtransferase (EC 2.8.1.2), encoded by bri:FDF13_08965.
- Mercaptopyruvate + L-Glutamate <-> 2-Oxoglutarate + L-Cysteine in the cytosol. CGT (EC 2.6.1.1, 2.6.1.3), encoded by ngk:NGK_1713.
- 4-methylthio 2-oxobutyrate + L-Glutamate <-> L-Methionine + 2-Oxoglutarate in the cytosol. 2-keto-4-methylthiobutyrate transamination (EC 2.6.1.5, 2.6.1.57), encoded by ngk:NGK_1554.
- L-Cysteate + 2-Oxoglutarate <-> 3-Sulfopyruvate + L-Glutamate in the cytosol. L-Cysteate:2-oxoglutarate aminotransferase (EC 2.6.1.1), encoded by ngk:NGK_1713.
- 3-Sulfinoalanine + 2-Oxoglutarate <-> 3-Sulfinopyruvate + L-Glutamate in the cytosol. 3-Sulfino-L-Alanine:2-Oxoglutarate Aminotransferase (EC 2.6.1.1), encoded by ngk:NGK_1713.
- H2O + L-Methionine + trdox <-> L-Methionine S-oxide + trdrd in the cytosol. L-methionine:oxidized-thioredoxin S-oxidoreductase (EC 1.8.4.13, 1.8.4.14), encoded by aqs:DKK66_01350 or ngo:NGO0018.
- H2O + ATP + L-Methionine -> Phosphate + PPi + S-Adenosyl-L-methionine + H+ in the cytosol. Methionine Adenosyltransferase (EC 2.5.1.6), encoded by ngk:NGK_0150.
- DNA cytosine + S-Adenosyl-L-methionine <-> DNA 5-methylcytosine + S-Adenosyl-homocysteine + H+ in the cytosol. DNA (cytosine-5-)-methyltransferase (EC 2.1.1.37), encoded by ngk:NGK_1962 or gle:CJD39_08640 or mani:DP067_03585 or nmd:NMBG2136_1906 or ngk:NGK_0522 or amij:EQM06_00700 or ngk:NGK_2479 or ngk:NGK_0450 or ngo:NGO1209 or ngk:NGK_2249 or nmc:NMC1180 or plh:VT85_23895 or ngk:NGK_2366 or ngk:NGK_0932.
- S-Adenosyl-homocysteine + H2O <-> S-Ribosylhomocysteine + Adenine in the cytosol. S-Adenosyl-L-homocysteine homocysteinylribohydrolase (EC 3.2.2.9), encoded by ngo:NGO0345.
- 5-Methylthioadenosine + H2O <-> 5-Methylthio-D-ribose + Adenine in the cytosol. 5'-methylthioadenosine nucleosidase (EC 3.2.2.16, 3.2.2.9), encoded by ngo:NGO0345.
- S-Ribosylhomocysteine -> N-(3-Oxododecanoyl)homoserine lactone + Homocysteine in the cytosol. S-(5-deoxy-D-ribos-5-yl)-L-homocysteine homocysteine-lyase[(4S)-4,5-dihydroxypentan-2,3-dione-forming] (EC 4.4.1.21), encoded by ngo:NGO2102.
- Homocysteine + 5-Methyltetrahydropteroyltri-L-glutamate -> Tetrahydropteroyltri-L-glutamate + L-Methionine in the cytosol. 5-Methyltetrahydropteroyltriglutamate---Homocysteine S-Methyltransferase (EC 2.1.1.14), encoded by ngo:NGO0928.
- L-Serine <-> Dehydroalanine + H2O in the cytosol. L-Serine hydro-lyase (deaminating) (EC 4.3.1.17), encoded by ngk:NGK_2503.
- (2R)-2-azaniumyl-4-{[(2R)-2-azaniumyl-2-carboxylatoethyl]sulfanyl}butanoate + H2O -> NH3 + Pyruvate + Homocysteine in the cytosol. Beta-cystathionase (EC 4.4.1.8), encoded by ngk:NGK_0546.
- Succinyl-CoA + L-Homoserine -> O-Succinyl-L-homoserine + CoA in the cytosol. Homoserine O-Succinyltransferase (EC 2.3.1.46), encoded by tas:TASI_1417 or ngk:NGK_0866 or mcub:MCBB_1047.
- Acetyl-CoA + L-Homoserine -> O-Acetyl-L-homoserine + CoA in the cytosol. Acetyl-CoA:L-homoserine O-acetyltransferase (EC 2.3.1.31), encoded by tas:TASI_1417 or ngk:NGK_0866 or mcub:MCBB_1047.
- Putrescine + S-Adenosylmethioninamine <-> Spermidine + H+ + 5-Methylthioadenosine in the cytosol. Putrescine Aminopropyltransferase (EC 2.5.1.16), encoded by llu:AKJ09_03320 or ngo:NGO0435 or afw:Anae109_1613.
- Spermine + H+ + 5-Methylthioadenosine <-> Spermidine + S-Adenosylmethioninamine in the cytosol. S-Adenosylmethioninamine:Spermidine 3-Aminopropyltransferase (EC 2.5.1.16, 2.5.1.22), encoded by llu:AKJ09_03320 or ngo:NGO0435 or afw:Anae109_1613.

Genes: salo:EF888_15515, ngk:NGK_0494, pfla:Pflav_073950, ngo:NGO0345, ngk:NGK_1554, llu:AKJ09_03320, ngo:NGO0435, afw:Anae109_1613, ngk:NGK_1962, gle:CJD39_08640, mani:DP067_03585, nmd:NMBG2136_1906, ngk:NGK_0522, amij:EQM06_00700, ngk:NGK_2479, ngk:NGK_0450, ngo:NGO1209, ngk:NGK_2249, nmc:NMC1180, plh:VT85_23895, ngk:NGK_2366, ngk:NGK_0932, ngo:NGO0928, jaz:YQ44_19750, ngo:NGO1423, ngk:NGK_2503, aqs:DKK66_01350, ngo:NGO0018, ngk:NGK_0546, ngk:NGK_0150, tas:TASI_1417, ngk:NGK_0866, mcub:MCBB_1047, ngk:NGK_1713, bri:FDF13_08965, ngo:NGO2102